# Purine metabolism - Lactococcus lactis subsp. cremoris MG1363
KEGG pathway llm00230
Organism: Lactococcus lactis subsp. cremoris MG1363 (Prokaryotes > Bacteria > Bacilli > Lactococcus)
Derived from the reference map by orthology, which does not show that the pathway is active here.
Class: Metabolism > Nucleotide metabolism

[De novo purine biosynthesis, PRPP + glutamine => IMP (module M00048, complete in this genome)]
1. 5-Phospho-alpha-D-ribose 1-diphosphate + L-Glutamine => 5-Phosphoribosylamine. 5-Phosphoribosylamine + Diphosphate + L-Glutamate <=> L-Glutamine + 5-Phospho-alpha-D-ribose 1-diphosphate + H2O (R01072, EC 2.4.2.14). Catalysed by amidophosphoribosyltransferase: purF (llmg_0977).
2. 5-Phosphoribosylamine => 5'-Phosphoribosylglycinamide. ATP + 5-Phosphoribosylamine + Glycine <=> ADP + Orthophosphate + 5'-Phosphoribosylglycinamide (R04144, EC 6.3.4.13). Catalysed by phosphoribosylamine---glycine ligase: purD (llmg_0997).
3. 5'-Phosphoribosylglycinamide => 5'-Phosphoribosyl-N-formylglycinamide. 10-Formyltetrahydrofolate + 5'-Phosphoribosylglycinamide <=> Tetrahydrofolate + 5'-Phosphoribosyl-N-formylglycinamide (R04325, EC 2.1.2.2). Catalysed by phosphoribosylglycinamide formyltransferase 1: purN (llmg_0988).
4. 5'-Phosphoribosyl-N-formylglycinamide => 2-(Formamido)-N1-(5'-phosphoribosyl)acetamidine. ATP + 5'-Phosphoribosyl-N-formylglycinamide + L-Glutamine + H2O <=> ADP + Orthophosphate + 2-(Formamido)-N1-(5'-phosphoribosyl)acetamidine + L-Glutamate (R04463, EC 6.3.5.3). Catalysed by phosphoribosylformylglycinamidine synthase subunit PurS: purS (llmg_0974); phosphoribosylformylglycinamidine synthase subunit PurQ / glutaminase: purQ (llmg_0975); phosphoribosylformylglycinamidine synthase subunit PurL: purL (llmg_0976).
5. 2-(Formamido)-N1-(5'-phosphoribosyl)acetamidine => Aminoimidazole ribotide. ATP + 2-(Formamido)-N1-(5'-phosphoribosyl)acetamidine <=> ADP + Orthophosphate + Aminoimidazole ribotide (R04208, EC 6.3.3.1). Catalysed by phosphoribosylformylglycinamidine cyclo-ligase: purM (llmg_0987).
6. Aminoimidazole ribotide => 5-Carboxyamino-1-(5-phospho-D-ribosyl)imidazole. ATP + Aminoimidazole ribotide + HCO3- <=> ADP + Orthophosphate + 5-Carboxyamino-1-(5-phospho-D-ribosyl)imidazole (R07404, EC 6.3.4.18). Catalysed by 5-(carboxyamino)imidazole ribonucleotide synthase: purK (llmg_1000).
7. 5-Carboxyamino-1-(5-phospho-D-ribosyl)imidazole <=> 1-(5-Phospho-D-ribosyl)-5-amino-4-imidazolecarboxylate (R07405, EC 5.4.99.18). Catalysed by 5-(carboxyamino)imidazole ribonucleotide mutase: purE (llmg_0999).
8. 1-(5-Phospho-D-ribosyl)-5-amino-4-imidazolecarboxylate <=> 1-(5'-Phosphoribosyl)-5-amino-4-(N-succinocarboxamide)-imidazole. ATP + 1-(5-Phospho-D-ribosyl)-5-amino-4-imidazolecarboxylate + L-Aspartate <=> ADP + Orthophosphate + 1-(5'-Phosphoribosyl)-5-amino-4-(N-succinocarboxamide)-imidazole (R04591, EC 6.3.2.6). Catalysed by phosphoribosylaminoimidazole-succinocarboxamide synthase: purC (llmg_0973).
9. 1-(5'-Phosphoribosyl)-5-amino-4-(N-succinocarboxamide)-imidazole <=> 1-(5'-Phosphoribosyl)-5-amino-4-imidazolecarboxamide. 1-(5'-Phosphoribosyl)-5-amino-4-(N-succinocarboxamide)-imidazole <=> Fumarate + 1-(5'-Phosphoribosyl)-5-amino-4-imidazolecarboxamide (R04559, EC 4.3.2.2). Catalysed by adenylosuccinate lyase: purB (llmg_0783).
10. 1-(5'-Phosphoribosyl)-5-amino-4-imidazolecarboxamide => 1-(5'-Phosphoribosyl)-5-formamido-4-imidazolecarboxamide. 10-Formyltetrahydrofolate + 1-(5'-Phosphoribosyl)-5-amino-4-imidazolecarboxamide <=> Tetrahydrofolate + 1-(5'-Phosphoribosyl)-5-formamido-4-imidazolecarboxamide (R04560, EC 2.1.2.3). Catalysed by phosphoribosylaminoimidazolecarboxamide formyltransferase / IMP cyclohydrolase: purH (llmg_0994).
11. 1-(5'-Phosphoribosyl)-5-formamido-4-imidazolecarboxamide <=> IMP. IMP + H2O <=> 1-(5'-Phosphoribosyl)-5-formamido-4-imidazolecarboxamide (R01127, EC 3.5.4.10). Catalysed by phosphoribosylaminoimidazolecarboxamide formyltransferase / IMP cyclohydrolase: purH.

[Guanine ribonucleotide biosynthesis, IMP => GDP,GTP (module M00050, partly present)]
1. IMP => Xanthosine 5'-phosphate. IMP + NAD+ + H2O <=> Xanthosine 5'-phosphate + NADH + H+ (R01130, EC 1.1.1.205). Catalysed by IMP dehydrogenase: guaB (llmg_0230).
2. Xanthosine 5'-phosphate => GMP. ATP + Xanthosine 5'-phosphate + Ammonia <=> AMP + Diphosphate + GMP (R01230, EC 6.3.5.2). Catalysed by GMP synthase (glutamine-hydrolysing): guaA (llmg_1008). Alternatively: ATP + Xanthosine 5'-phosphate + L-Glutamine + H2O <=> AMP + Diphosphate + GMP + L-Glutamate (R01231, EC 6.3.5.2). Catalysed by GMP synthase (glutamine-hydrolysing): guaA.
3. GMP <=> GDP. ATP + GMP <=> ADP + GDP (R00332, EC 2.7.4.8). Catalysed by guanylate kinase: gmk (llmg_2155).
4. GDP <=> GTP. Reaction R00330. No gene is listed for this step.

[Adenine ribonucleotide degradation, AMP => Urate (module M00958, partly present)]
1. AMP => IMP. Reaction R00181. No gene is listed for this step.
2. IMP => Inosine. IMP + H2O <=> Inosine + Orthophosphate (R01126, EC 3.1.3.5). Catalysed by 5'-nucleotidase: nucA (llmg_1479).
3. From the substrate of step 1: AMP => Adenosine. AMP + H2O <=> Adenosine + Orthophosphate (R00183, EC 3.1.3.5). Catalysed by 5'-nucleotidase: nucA.
4. Adenosine => Inosine. Adenosine + H2O <=> Inosine + Ammonia (R01560, EC 3.5.4.4). Catalysed by adenosine deaminase: add (llmg_0299).
5. Inosine <=> Hypoxanthine. Inosine + Orthophosphate <=> Hypoxanthine + alpha-D-Ribose 1-phosphate (R01863, EC 2.4.2.1). Catalysed by purine-nucleoside phosphorylase: deoD (llmg_1599).
6. Hypoxanthine => Xanthine. Reaction R01768 or R01769. No gene is listed for this step.
7. Xanthine => Urate. Reaction R02103 or R02107. No gene is listed for this step.

[Adenine ribonucleotide biosynthesis, IMP => ADP,ATP (module M00049, partly present)]
1. IMP => N6-(1,2-Dicarboxyethyl)-AMP. GTP + IMP + L-Aspartate <=> GDP + Orthophosphate + N6-(1,2-Dicarboxyethyl)-AMP (R01135, EC 6.3.4.4). Catalysed by adenylosuccinate synthase: purA (llmg_2201).
2. N6-(1,2-Dicarboxyethyl)-AMP => AMP. N6-(1,2-Dicarboxyethyl)-AMP <=> Fumarate + AMP (R01083, EC 4.3.2.2). Catalysed by adenylosuccinate lyase: purB.
3. AMP <=> ADP. ATP + AMP <=> 2 ADP (R00127, EC 2.7.4.3). Catalysed by adenylate kinase: adk (llmg_2359).
4. ADP <=> ATP. Reaction R00331. No gene is listed for this step.

[Guanine ribonucleotide degradation, GMP => Urate (module M00959, partly present)]
1. GMP => Guanosine. GMP + H2O <=> Guanosine + Orthophosphate (R01227, EC 3.1.3.5). Catalysed by 5'-nucleotidase: nucA.
2. Guanosine <=> Guanine. Guanosine + Orthophosphate <=> Guanine + alpha-D-Ribose 1-phosphate (R02147, EC 2.4.2.1). Catalysed by purine-nucleoside phosphorylase: deoD.
3. Guanine => Xanthine. Reaction R01676. No gene is listed for this step.
4. Xanthine => Urate. Reaction R02103 or R02107. No gene is listed for this step.

[Further reactions]
D-Ribose 5-phosphate => 5-Phospho-alpha-D-ribose 1-diphosphate. ATP + D-Ribose 5-phosphate <=> AMP + 5-Phospho-alpha-D-ribose 1-diphosphate (R01049, EC 2.7.6.1). Catalysed by ribose-phosphate pyrophosphokinase: prsA (llmg_1743), prsB (llmg_2046).
1-(5'-Phosphoribosyl)-5-amino-4-imidazolecarboxamide <=> 5-Amino-4-imidazolecarboxyamide. 1-(5'-Phosphoribosyl)-5-amino-4-imidazolecarboxamide + Diphosphate <=> 5-Amino-4-imidazolecarboxyamide + 5-Phospho-alpha-D-ribose 1-diphosphate (R04378, EC 2.4.2.7). Catalysed by adenine phosphoribosyltransferase: apt (llmg_0607).
Hypoxanthine => IMP. IMP + Diphosphate <=> Hypoxanthine + 5-Phospho-alpha-D-ribose 1-diphosphate (R01132, EC 2.4.2.8). Catalysed by hypoxanthine phosphoribosyltransferase: hpt (llmg_0020), hprT (llmg_0993).
Adenine <=> Deoxyadenosine. Deoxyadenosine + Orthophosphate <=> Adenine + 2-Deoxy-D-ribose 1-phosphate (R02557, EC 2.4.2.1). Catalysed by purine-nucleoside phosphorylase: deoD.
dAMP <=> dADP. ATP + dAMP <=> ADP + dADP (R01547, EC 2.7.4.3). Catalysed by adenylate kinase: adk.
dAMP <=> Deoxyadenosine. dAMP + H2O <=> Deoxyadenosine + Orthophosphate (R02088, EC 3.1.3.5). Catalysed by 5'-nucleotidase: nucA.
Deoxyadenosine => Deoxyinosine. Deoxyadenosine + H2O <=> Deoxyinosine + Ammonia (R02556, EC 3.5.4.4). Catalysed by adenosine deaminase: add.
Deoxyinosine <=> Hypoxanthine. Deoxyinosine + Orthophosphate <=> Hypoxanthine + 2-Deoxy-D-ribose 1-phosphate (R02748, EC 2.4.2.1). Catalysed by purine-nucleoside phosphorylase: deoD.
AMP <=> Adenine. AMP + Diphosphate <=> Adenine + 5-Phospho-alpha-D-ribose 1-diphosphate (R00190, EC 2.4.2.7). Catalysed by adenine phosphoribosyltransferase: apt.
Adenosine <=> Adenine. Adenosine + Orthophosphate <=> Adenine + alpha-D-Ribose 1-phosphate (R01561, EC 2.4.2.1). Catalysed by purine-nucleoside phosphorylase: deoD.
Xanthine => Xanthosine 5'-phosphate. Xanthosine 5'-phosphate + Diphosphate <=> Xanthine + 5-Phospho-alpha-D-ribose 1-diphosphate (R02142, EC 2.4.2.22, 2.4.2.8). Catalysed by hypoxanthine phosphoribosyltransferase: hpt, hprT; xanthine phosphoribosyltransferase: xpt (llmg_1346).
Xanthosine 5'-phosphate => Xanthosine. Xanthosine 5'-phosphate + H2O <=> Xanthosine + Orthophosphate (R02719, EC 3.1.3.5). Catalysed by 5'-nucleotidase: nucA.
Xanthosine <=> Xanthine. Xanthosine + Orthophosphate <=> Xanthine + alpha-D-Ribose 1-phosphate (R02297, EC 2.4.2.1). Catalysed by purine-nucleoside phosphorylase: deoD.
Carbamoyl phosphate => HCO3- + Ammonia. ATP + Ammonia + HCO3- <=> ADP + Carbamoyl phosphate + H2O (R00150, EC 2.7.2.2). Catalysed by carbamate kinase: arcC2 (llmg_2309), arcC1 (llmg_2310).
P1,P4-Bis(5'-adenosyl)tetraphosphate => ADP. P1,P4-Bis(5'-adenosyl)tetraphosphate + H2O <=> 2 ADP (R00125, EC 3.6.1.41). Catalysed by bis(5'-nucleosyl)-tetraphosphatase (symmetrical): llmg_0237.
ADP => dADP. dADP + Thioredoxin disulfide + H2O <=> Thioredoxin + ADP (R02017, EC 1.17.4.1). Catalysed by ribonucleoside-diphosphate reductase alpha chain: nrdE (llmg_1543); ribonucleoside-diphosphate reductase beta chain: nrdF (llmg_1544).
ATP => dATP. ATP + Formate <=> dATP + CO2 + H2O (R11634, EC 1.1.98.6). Catalysed by ribonucleoside-triphosphate reductase (formate): llmg_0281.
GMP => IMP. IMP + Ammonia + NADP+ <=> GMP + NADPH + H+ (R01134, EC 1.7.1.7). Catalysed by GMP reductase: guaC (llmg_1412).
Guanine => GMP. GMP + Diphosphate <=> Guanine + 5-Phospho-alpha-D-ribose 1-diphosphate (R01229, EC 2.4.2.22, 2.4.2.8). Catalysed by hypoxanthine phosphoribosyltransferase: hpt, hprT; xanthine phosphoribosyltransferase: xpt.
GDP => dGDP. dGDP + Thioredoxin disulfide + H2O <=> GDP + Thioredoxin (R02019, EC 1.17.4.1). Catalysed by ribonucleoside-diphosphate reductase alpha chain: nrdE; ribonucleoside-diphosphate reductase beta chain: nrdF.
dGTP => dGMP. dGTP + H2O <=> dGMP + Diphosphate (R01855, EC 3.6.1.-). Catalysed by XTP/dITP diphosphohydrolase: llmg_1188.
dGMP <=> Deoxyguanosine. dGMP + H2O <=> Deoxyguanosine + Orthophosphate (R01968, EC 3.1.3.5). Catalysed by 5'-nucleotidase: nucA.
dGMP <=> dGDP. ATP + dGMP <=> ADP + dGDP (R02090, EC 2.7.4.8). Catalysed by guanylate kinase: gmk.
N6-Succino-2-amino-2'-deoxyadenylate => dZMP. N6-Succino-2-amino-2'-deoxyadenylate <=> dZMP + Fumarate (R12851, EC 4.3.2.2). Catalysed by adenylosuccinate lyase: purB.
dZMP => dZDP. dZMP + ATP <=> dZDP + ADP (R12852, EC 2.7.4.8). Catalysed by guanylate kinase: gmk.
Deoxyguanosine <=> Guanine. Deoxyguanosine + Orthophosphate <=> Guanine + 2-Deoxy-D-ribose 1-phosphate (R01969, EC 2.4.2.1). Catalysed by purine-nucleoside phosphorylase: deoD.
GTP => Guanosine 3'-diphosphate 5'-triphosphate. ATP + GTP <=> AMP + Guanosine 3'-diphosphate 5'-triphosphate (R00429, EC 2.7.6.5). Catalysed by GTP diphosphokinase / guanosine-3',5'-bis(diphosphate) 3'-diphosphatase: relA (llmg_0113); GTP pyrophosphokinase: llmg_0382, llmg_1672.
Guanosine 3',5'-bis(diphosphate) <=> GDP. Guanosine 3',5'-bis(diphosphate) + H2O <=> GDP + Diphosphate (R00336, EC 3.1.7.2). Catalysed by GTP diphosphokinase / guanosine-3',5'-bis(diphosphate) 3'-diphosphatase: relA.
GTP => dGTP. GTP + Formate <=> dGTP + CO2 + H2O (R11633, EC 1.1.98.6). Catalysed by ribonucleoside-triphosphate reductase (formate): llmg_0281.
ITP => IMP. ITP + H2O <=> IMP + Diphosphate (R00720, EC 3.6.1.66). Catalysed by XTP/dITP diphosphohydrolase: llmg_1188.
ADP-ribose => D-Ribose 5-phosphate. ADP-ribose + H2O <=> AMP + D-Ribose 5-phosphate (R01054, EC 3.6.1.13, 3.6.1.-). Catalysed by ADP-ribose diphosphatase: llmg_2075.
alpha-D-Ribose 1-phosphate <=> D-Ribose 5-phosphate (R01057, EC 5.4.2.7). Catalysed by phosphopentomutase: deoB (llmg_1601).
XTP => Xanthosine 5'-phosphate. XTP + H2O <=> Xanthosine 5'-phosphate + Diphosphate (R02720, EC 3.6.1.66). Catalysed by XTP/dITP diphosphohydrolase: llmg_1188.
dITP => 2'-Deoxyinosine 5'-phosphate. dITP + H2O <=> 2'-Deoxyinosine 5'-phosphate + Diphosphate (R03531, EC 3.6.1.66). Catalysed by XTP/dITP diphosphohydrolase: llmg_1188.
2',3'-Cyclic AMP => 3'-AMP. 2',3'-Cyclic AMP + H2O <=> 3'-AMP (R03537, EC 3.1.4.16). Catalysed by 2',3'-cyclic-nucleotide 2'-phosphodiesterase / 3'-nucleotidase: cpdC (llmg_0316).
3'-AMP => Adenosine. 3'-AMP + H2O <=> Adenosine + Orthophosphate (R01562, EC 3.1.3.6). Catalysed by 2',3'-cyclic-nucleotide 2'-phosphodiesterase / 3'-nucleotidase: cpdC.
2',3'-Cyclic GMP => Guanosine 3'-phosphate. 2',3'-Cyclic GMP + H2O <=> Guanosine 3'-phosphate (R05135, EC 3.1.4.16). Catalysed by 2',3'-cyclic-nucleotide 2'-phosphodiesterase / 3'-nucleotidase: cpdC.
Guanosine 3'-phosphate => Guanosine. Guanosine 3'-phosphate + H2O <=> Guanosine + Orthophosphate (R02148, EC 3.1.3.6). Catalysed by 2',3'-cyclic-nucleotide 2'-phosphodiesterase / 3'-nucleotidase: cpdC.

[Modules complete in this genome]
De novo purine biosynthesis, PRPP + glutamine => IMP (M00048)
PRPP biosynthesis, ribose-5P => PRPP (M00005)
